glycogen biosynthesis III (from alpha-maltose 1-phosphate) in an organism or community that the file does not name
Subsystem of output_orthofinder_from_sf301 (PaulineGHG/aucomana), a genome-scale metabolic model of an organism or community that the file does not name. It holds 3 reactions and 4 genes.

reaction | equation | compartment | EC | gene rule | PMID
PHOSPHOGLUCMUT-RXN: phosphoglucomutase | α-D-glucopyranose 1-phosphate ⇌ D-glucopyranose 6-phosphate | cytosol | - | (c0775) or (c3932) | -
RXN-18777: 1,4-alpha-glucan branching enzyme | a (1→4)-α-D-glucan → a GlgE-glycogen | cytosol | - | c4219 | -
TREHALOSEPHOSPHA-RXN: trehalose-6-phosphate phophatase | α,α-trehalose 6-phosphate + H2O → α,α-trehalose + phosphate | cytosol | - | c2311 | -